De Novo Triacylglycerol Biosynthesis TG(20:0/22:1(13Z)/22:2(13Z,16Z)) (SMP0019171, PW020046)

Organism: Homo sapiens
Category: Metabolite Pathway / Metabolic

Summary
A triglyceride (TG, triacylglycerol, TAG, or triacylglyceride) is an ester derived from glycerol and three fatty acids. Triglycerides are the main constituents of body fat in humans and other animals, as well as vegetable fat. They are also present in the blood to enable the bidirectional transference of adipose fat and blood glucose from the liver, and are a major component of human skin oils. (Wikipedia) De novo biosynthesis of triglycerides is also known as the phosphatidic acid pathway, and it is mainly associated with the liver and adipose tissue. All membrane-localized enzymes are coloured dark green in the image. First, dihydroxyacetone phosphate (or glycerone phosphate) from glycolysis is used by the cytosolic enzyme glycerol-3-phosphate dehydrogenase [NAD(+)] to synthesize sn-glycerol 3-phosphate. Second, the mitochondrial outer membrane enzyme glycerol-3-phosphate acyltransferase esterifies an acyl-group to the sn-1 position of sn-glycerol 3-phosphate to form 1-acyl-sn-glycerol 3-phosphate (lysophosphatidic acid or LPA). The next three steps are localized to the endoplasmic reticulum membrane. The enzyme 1-acyl-sn-glycerol-3-phosphate acyltransferase converts LPA into phosphatidic acid (1,2-diacyl-sn-glycerol 3-phosphate) by esterifying an acyl-group to the sn-2 position of the glycerol backbone. Next, magnesium-dependent phosphatidate phosphatase catalyzes the conversion of phosphatidic acid into diacylglycerol. Last, the enzyme diacylglycerol O-acyltransferase synthesizes triacylglycerol from diacylglycerol and a fatty acyl-CoA.

Proteins
Glycerol-3-phosphate acyltransferase 1, mitochondrial (GPAM, Q9HCL2); Glycerol-3-phosphate dehydrogenase [NAD(+)], cytoplasmic (GPD1, P21695); 1-acyl-sn-glycerol-3-phosphate acyltransferase alpha (AGPAT1, Q99943); Diacylglycerol O-acyltransferase 1 (DGAT1, O75907); Phosphatidate phosphatase LPIN1 (LPIN1, Q14693)

Metabolites
Coenzyme A; DG(20:0/22:1(13Z)/0:0); Dihydroxyacetone phosphate; Docosadienoyl-CoA; Eicosanoyl-CoA; Erucoyl-CoA; Glycerol 3-phosphate; Hydrogen Ion; LPA(20:0/0:0); NAD; NADH; PA(20:0/22:1(13Z)); Phosphate; TG(20:0/22:1(13Z)/22:2(13Z,16Z)); Water

Steps
1. NADH + Dihydroxyacetone phosphate + Hydrogen Ion => NAD + Glycerol 3-phosphate; catalysed by Glycerol-3-phosphate dehydrogenase [NAD(+)], cytoplasmic (GPD1)
2. Eicosanoyl-CoA + Glycerol 3-phosphate => Coenzyme A + LPA(20:0/0:0); catalysed by Glycerol-3-phosphate acyltransferase 1, mitochondrial (GPAM)
3. LPA(20:0/0:0) + Erucoyl-CoA => Coenzyme A + PA(20:0/22:1(13Z)); catalysed by 1-acyl-sn-glycerol-3-phosphate acyltransferase alpha (AGPAT1)
4. Water + PA(20:0/22:1(13Z)) => DG(20:0/22:1(13Z)/0:0) + Phosphate; catalysed by Phosphatidate phosphatase LPIN1 (LPIN1)
5. DG(20:0/22:1(13Z)/0:0) + Docosadienoyl-CoA => Coenzyme A + TG(20:0/22:1(13Z)/22:2(13Z,16Z)); catalysed by Diacylglycerol O-acyltransferase 1 (DGAT1)

Linked pathways
Glycolysis via Dihydroxyacetone phosphate

References
PMID 18238778, PMID 21873652, PMID 16214399, PMID 8944226, PMID 24549054, PMID 7772607, PMID 14702039, PMID 17974005